Path2Models BMID000000142175: beta-Alanine metabolism
Organism: Echinicola vietnamensis (strain DSM 17526 / LMG 23754 / KMM 6221)
4 reactions and 3 genes.
The model assigns no subsystems; reactions are grouped by the KEGG pathway of their KEGG reaction, so a group may be only a fragment of its pathway. Arrows are two-way because the pipeline did not curate directions.

- H2O + 4-ammoniobutanal + NAD(+) <-> 2 H(+) + NADH(2-) + 4-aminobutanoate in the intracellular. 4-aminobutanal:NAD+ 1-oxidoreductase (EC 1.2.1.-, 1.2.1.19, 1.2.1.3), encoded by Echvi_0481. KEGG R02549.
- H2O + 3-ammoniopropanal + NAD(+) <-> 2 H(+) + NADH(2-) + beta-alanine zwitterion in the intracellular. 3-aminopropanal:NAD+ oxidoreductase (EC 1.2.1.-, 1.2.1.19, 1.2.1.3, 1.2.1.5, 1.2.1.8), encoded by Echvi_0481. KEGG R00904.
- H(+) + diphosphate(3-) + AMP + (R)-pantothenate <-> beta-alanine zwitterion + ATP + (R)-pantoate in the intracellular. (R)-Pantoate:beta-alanine ligase (AMP-forming) (EC 6.3.2.1), encoded by Echvi_1527. KEGG R02473.
- H(+) + L-aspartate(1-) <-> CO(2) + beta-alanine zwitterion in the intracellular. L-aspartate 1-carboxy-lyase (beta-alanine-forming) (EC 4.1.1.11, 4.1.1.15), encoded by Echvi_1528. KEGG R00489.